One subsystem of AGORA2 Enterococcus faecium TX0082, a genome-scale metabolic model of Enterococcus faecium TX0082, version 2.01: 6 reactions and 11 genes.

1. S-Alkyl-L-cysteine S-oxide alkyl-sulfenate-lyase
   S-Alkyl-L-cysteine S-oxide <-> 2-aminoacrylic acid + Alkyl sulfenate  (cytosol)
   Genes: HMPREF9522_RS04165

2. thiol-containing-reductant:hydroperoxide oxidoreductase
   2 Aryl thiol + Hydroperoxide <-> H2O + alcohol + Oxidized thiol-containing reductant (R-S-S-R)  (cytosol)
   Genes: ahpC [WP_002288178.1]

3. 2-mercaptoethanesulfonate,acetoacetate:NADP+ oxidoreductase
   Acetoacetate + Coenzyme M + NADP+ <-> CO2 + NADPH + 2-(2-Oxopropylthio)ethanesulfonate  (cytosol)
   Genes: trxB [WP_002296150.1]

4. S-Methyl-3-phospho-1-thio-D-glycerate phosphohydrolase
   H2O + S-Methyl-3-phospho-1-thio-D-glycerate <-> H+ + S-Methyl-1-thio-D-glycerate + phosphate  (cytosol)
   Genes: E6A31_RS07365 [WP_002295196.1]

5. Thioredoxin reductase (EC 1.8.1.9)
   H+ + NADPH + Oxidized thioredoxin <-> NADP+ + Reduced thioredoxin  (cytosol)
   Genes: HMPREF9522_RS04175 or HMPREF9522_RS10350

6. Thiosulfate thiol sulfurtransferase
   2 Reduced glutathione + thiosulfate(2-) <-> Oxidized glutathione + Hydrogen sulfide + Sulfite  (cytosol)
   Genes: E6A31_RS02355 [WP_002295158.1] or E6A31_RS02475 [WP_002287683.1] or HMPREF9522_RS04930 or E6A31_RS02360 [WP_002286736.1] or HMPREF9522_RS06470

Subsystem: Sulfur metabolism